One subsystem of Path2Models BMID000000141669, a genome-scale metabolic model of Geobacillus thermoglucosidasius (strain C56-YS93): 6 reactions and 19 genes.
The model assigns no subsystems; reactions are grouped by the KEGG pathway of their KEGG reaction, so a group may be only a fragment of its pathway. Arrows are two-way because the pipeline did not curate directions.

- H2O + NAD(+) + L-glutamate <-> H(+) + NADH(2-) + NH4(+) + 2-oxoglutarate in the intracellular. L-glutamate:NAD+ oxidoreductase (deaminating) (EC 1.4.1.2, 1.4.1.3, 1.4.1.4), encoded by Geoth_1429 or Geoth_3610 or Geoth_1498 or Geoth_2482 or Geoth_2483 or Geoth_2519 or Geoth_3356 or MetaCyc_GHH3_1466_MONOMER.
- H2O + L-alanine zwitterion + NAD(+) <-> H(+) + NADH(2-) + NH4(+) + pyruvate in the intracellular. L-Alanine:NAD+ oxidoreductase (deaminating) (EC 1.4.1.1), encoded by Geoth_0696 or Geoth_3883 or MetaCyc_GHH3_731_MONOMER or MetaCyc_GHH3_3976_MONOMER.
- pyruvate + taurine <-> L-alanine zwitterion + sulfoacetaldehyde in the intracellular. taurine:pyruvate aminotransferase (EC 2.6.1.77), encoded by MetaCyc_GHH3_2553_MONOMER.
- CoA + acetyl phosphate(2-) <-> acetyl-CoA(4-) + phosphate in the intracellular. acetyl-CoA:phosphate acetyltransferase (EC 2.3.1.8), encoded by Geoth_1934 or Geoth_3862 or MetaCyc_GHH3_3955_MONOMER.
- taurine + (5-L-Glutamyl)-peptide <-> a peptide + 5-Glutamyl-taurine in the intracellular. (5-L-glutamyl)-peptide:taurine 5-glutamyltransferase (EC 2.3.2.2), encoded by Geoth_3784.
- acetyl phosphate(2-) + ADP <-> acetate + ATP in the intracellular. ATP:acetate phosphotransferase (EC 2.7.2.1, 2.7.2.15), encoded by Geoth_0875 or MetaCyc_GHH3_910_MONOMER.

Genes: Geoth_0696, Geoth_3883, MetaCyc_GHH3_731_MONOMER, MetaCyc_GHH3_3976_MONOMER, Geoth_1429, Geoth_3610, Geoth_1498, Geoth_2482, Geoth_2483, Geoth_2519, Geoth_3356, MetaCyc_GHH3_1466_MONOMER, Geoth_1934, Geoth_3862, MetaCyc_GHH3_3955_MONOMER, Geoth_3784, Geoth_0875, MetaCyc_GHH3_910_MONOMER, MetaCyc_GHH3_2553_MONOMER

Subsystem: Taurine and hypotaurine metabolism